# Biosynthesis of secondary metabolites - Streptococcus iniae ISNO
KEGG pathway sio01110
Organism: Streptococcus iniae ISNO (Prokaryotes > Bacteria > Bacilli > Streptococcus)
The steps and any description are KEGG's general ones. This genome's genes are matched to them by orthology.
Class: Pathway map

## dTDP-L-Rha biosynthesis, Glc-1P => dTDP-L-Rha (module M00793, complete in this genome)
1. D-Glucose 1-phosphate <=> dTDP-glucose. dTTP + D-Glucose 1-phosphate <=> Diphosphate + dTDP-glucose (R02328, EC 2.7.7.24). Catalysed by glucose-1-phosphate thymidylyltransferase: DW64_03680.
2. dTDP-glucose <=> dTDP-4-oxo-6-deoxy-D-glucose. dTDP-glucose <=> dTDP-4-oxo-6-deoxy-D-glucose + H2O (R06513, EC 4.2.1.46). Catalysed by dTDP-glucose 4,6-dehydratase: DW64_03690.
3. dTDP-4-oxo-6-deoxy-D-glucose <=> dTDP-4-dehydro-beta-L-rhamnose (R06514, EC 5.1.3.13). Catalysed by dTDP-4-dehydrorhamnose 3,5-epimerase: DW64_03685.
4. dTDP-4-dehydro-beta-L-rhamnose <=> dTDP-L-rhamnose. dTDP-L-rhamnose + NADP+ <=> dTDP-4-dehydro-beta-L-rhamnose + NADPH + H+ (R02777, EC 1.1.1.133). Catalysed by dTDP-4-dehydrorhamnose reductase: DW64_05725.

## C10-C20 isoprenoid biosynthesis, bacteria (module M00364, complete in this genome)
1. Dimethylallyl diphosphate + Isopentenyl diphosphate <=> Geranyl diphosphate. Dimethylallyl diphosphate + Isopentenyl diphosphate <=> Diphosphate + Geranyl diphosphate (R01658, EC 2.5.1.1). Catalysed by geranylgeranyl diphosphate synthase, type II: DW64_02810.
2. Geranyl diphosphate + Isopentenyl diphosphate <=> trans,trans-Farnesyl diphosphate. Geranyl diphosphate + Isopentenyl diphosphate <=> Diphosphate + trans,trans-Farnesyl diphosphate (R02003, EC 2.5.1.10). Catalysed by geranylgeranyl diphosphate synthase, type II: DW64_02810.
3. trans,trans-Farnesyl diphosphate + Isopentenyl diphosphate <=> Geranylgeranyl diphosphate. trans,trans-Farnesyl diphosphate + Isopentenyl diphosphate <=> Diphosphate + Geranylgeranyl diphosphate (R02061, EC 2.5.1.29). Catalysed by geranylgeranyl diphosphate synthase, type II: DW64_02810.

## Cysteine biosynthesis, serine => cysteine (module M00021, complete in this genome)
1. L-Serine <=> O-Acetyl-L-serine. L-Serine + Acetyl-CoA <=> O-Acetyl-L-serine + CoA (R00586, EC 2.3.1.30). Catalysed by serine O-acetyltransferase: DW64_01510.
2. O-Acetyl-L-serine + Hydrogen sulfide <=> L-Cysteine. O-Acetyl-L-serine + Hydrogen sulfide <=> L-Cysteine + Acetate (R00897, EC 2.5.1.47). Catalysed by cysteine synthase: DW64_07685.

## Shikimate pathway, phosphoenolpyruvate + erythrose-4P => chorismate (module M00022, partly present)
1. Phosphoenolpyruvate + D-Erythrose 4-phosphate <=> 2-Dehydro-3-deoxy-D-arabino-heptonate 7-phosphate. Phosphoenolpyruvate + D-Erythrose 4-phosphate + H2O <=> 2-Dehydro-3-deoxy-D-arabino-heptonate 7-phosphate + Orthophosphate (R01826, EC 2.5.1.54). Catalysed by 3-deoxy-7-phosphoheptulonate synthase: DW64_07290.
2. 2-Dehydro-3-deoxy-D-arabino-heptonate 7-phosphate <=> 3-Dehydroquinate. 2-Dehydro-3-deoxy-D-arabino-heptonate 7-phosphate <=> 3-Dehydroquinate + Orthophosphate (R03083, EC 4.2.3.4). Catalysed by 3-dehydroquinate synthase: DW64_07285.
3. 3-Dehydroquinate <=> 3-Dehydroshikimate. 3-Dehydroquinate <=> 3-Dehydroshikimate + H2O (R03084, EC 4.2.1.10). Catalysed by 3-dehydroquinate dehydratase I: aroD (DW64_05590).
4. 3-Dehydroshikimate <=> Shikimate. Reaction R02413. No gene is listed for this step.
5. Shikimate <=> Shikimate 3-phosphate. ATP + Shikimate <=> ADP + Shikimate 3-phosphate (R02412, EC 2.7.1.71). Catalysed by shikimate kinase: DW64_03270.
6. Shikimate 3-phosphate <=> 5-O-(1-Carboxyvinyl)-3-phosphoshikimate. Phosphoenolpyruvate + Shikimate 3-phosphate <=> Orthophosphate + 5-O-(1-Carboxyvinyl)-3-phosphoshikimate (R03460, EC 2.5.1.19). Catalysed by 3-phosphoshikimate 1-carboxyvinyltransferase: DW64_03265.
7. 5-O-(1-Carboxyvinyl)-3-phosphoshikimate <=> Chorismate. 5-O-(1-Carboxyvinyl)-3-phosphoshikimate <=> Chorismate + Orthophosphate (R01714, EC 4.2.3.5). Catalysed by chorismate synthase: DW64_05585.

## C5 isoprenoid biosynthesis, mevalonate pathway (module M00095, partly present)
1. Acetyl-CoA <=> Acetoacetyl-CoA. 2 Acetyl-CoA <=> CoA + Acetoacetyl-CoA (R00238, EC 2.3.1.16). Catalysed by acetyl-CoA acyltransferase: DW64_03385.
2. Acetoacetyl-CoA + Acetyl-CoA <=> (S)-3-Hydroxy-3-methylglutaryl-CoA. (S)-3-Hydroxy-3-methylglutaryl-CoA + CoA <=> Acetyl-CoA + H2O + Acetoacetyl-CoA (R01978, EC 2.3.3.10). Catalysed by hydroxymethylglutaryl-CoA synthase: DW64_05285.
3. (S)-3-Hydroxy-3-methylglutaryl-CoA <=> (R)-Mevalonate. Reaction R02082. No gene is listed for this step.
4. (R)-Mevalonate <=> (R)-5-Phosphomevalonate. ATP + (R)-Mevalonate <=> ADP + (R)-5-Phosphomevalonate (R02245, EC 2.7.1.36). Catalysed by mevalonate kinase: DW64_05310.
5. (R)-5-Phosphomevalonate <=> (R)-5-Diphosphomevalonate. ATP + (R)-5-Phosphomevalonate <=> ADP + (R)-5-Diphosphomevalonate (R03245, EC 2.7.4.2). Catalysed by phosphomevalonate kinase: DW64_05300.
6. (R)-5-Diphosphomevalonate <=> Isopentenyl diphosphate. ATP + (R)-5-Diphosphomevalonate <=> ADP + Orthophosphate + Isopentenyl diphosphate + CO2 (R01121, EC 4.1.1.33). Catalysed by diphosphomevalonate decarboxylase: DW64_05305.
7. Isopentenyl diphosphate <=> Dimethylallyl diphosphate (R01123, EC 5.3.3.2). Catalysed by isopentenyl-diphosphate Delta-isomerase: DW64_05295.

## Lysine biosynthesis, DAP aminotransferase pathway, aspartate => lysine (module M00527, partly present)
1. L-Aspartate <=> 4-Phospho-L-aspartate. Reaction R00480. No gene is listed for this step.
2. 4-Phospho-L-aspartate <=> L-Aspartate 4-semialdehyde. L-Aspartate 4-semialdehyde + Orthophosphate + NADP+ <=> 4-Phospho-L-aspartate + NADPH + H+ (R02291, EC 1.2.1.11). Catalysed by aspartate-semialdehyde dehydrogenase: DW64_04560.
3. L-Aspartate 4-semialdehyde <=> (2S,4S)-4-Hydroxy-2,3,4,5-tetrahydrodipicolinate. L-Aspartate 4-semialdehyde + Pyruvate <=> (2S,4S)-4-Hydroxy-2,3,4,5-tetrahydrodipicolinate + H2O (R10147, EC 4.3.3.7). Catalysed by 4-hydroxy-tetrahydrodipicolinate synthase: DW64_04565.
4. (2S,4S)-4-Hydroxy-2,3,4,5-tetrahydrodipicolinate <=> 2,3,4,5-Tetrahydrodipicolinate. 2,3,4,5-Tetrahydrodipicolinate + NAD+ + H2O <=> (2S,4S)-4-Hydroxy-2,3,4,5-tetrahydrodipicolinate + NADH + H+ (R04198, EC 1.17.1.8). Catalysed by 4-hydroxy-tetrahydrodipicolinate reductase: DW64_05370. Alternatively: 2,3,4,5-Tetrahydrodipicolinate + NADP+ + H2O <=> (2S,4S)-4-Hydroxy-2,3,4,5-tetrahydrodipicolinate + NADPH + H+ (R04199, EC 1.17.1.8). Catalysed by 4-hydroxy-tetrahydrodipicolinate reductase: DW64_05370.
5. 2,3,4,5-Tetrahydrodipicolinate <=> LL-2,6-Diaminoheptanedioate. Reaction R07613. No gene is listed for this step.
6. LL-2,6-Diaminoheptanedioate <=> meso-2,6-Diaminoheptanedioate. Reaction R02735. No gene is listed for this step.
7. meso-2,6-Diaminoheptanedioate <=> L-Lysine. meso-2,6-Diaminoheptanedioate <=> L-Lysine + CO2 (R00451, EC 4.1.1.20). Catalysed by diaminopimelate decarboxylase: DW64_07380.

## Threonine biosynthesis, aspartate => homoserine => threonine (module M00018, partly present)
1. L-Aspartate <=> 4-Phospho-L-aspartate. Reaction R00480. No gene is listed for this step.
2. 4-Phospho-L-aspartate <=> L-Aspartate 4-semialdehyde. Reaction R02291 (DW64_04560), as in step 2 of module M00527.
3. L-Aspartate 4-semialdehyde <=> L-Homoserine. L-Homoserine + NAD+ <=> L-Aspartate 4-semialdehyde + NADH + H+ (R01773, EC 1.1.1.3). Catalysed by homoserine dehydrogenase: DW64_05205. Alternatively: L-Homoserine + NADP+ <=> L-Aspartate 4-semialdehyde + NADPH + H+ (R01775, EC 1.1.1.3). Catalysed by homoserine dehydrogenase: DW64_05205.
4. L-Homoserine <=> O-Phospho-L-homoserine. ATP + L-Homoserine <=> ADP + O-Phospho-L-homoserine (R01771, EC 2.7.1.39). Catalysed by homoserine kinase: DW64_05200.
5. O-Phospho-L-homoserine <=> L-Threonine. O-Phospho-L-homoserine + H2O <=> L-Threonine + Orthophosphate (R01466, EC 4.2.3.1). Catalysed by threonine synthase: DW64_00365.

## Ornithine-ammonia cycle (module M00978, partly present)
1. Ammonia <=> L-Glutamine. ATP + L-Glutamate + Ammonia <=> ADP + Orthophosphate + L-Glutamine (R00253, EC 6.3.1.2). Catalysed by glutamine synthetase: DW64_08960.
2. L-Glutamine <=> Carbamoyl phosphate. Reaction R00575. No gene is listed for this step.
3. Carbamoyl phosphate <=> L-Citrulline. Carbamoyl phosphate + L-Ornithine <=> Orthophosphate + L-Citrulline (R01398, EC 2.1.3.3). Catalysed by ornithine carbamoyltransferase: DW64_02575, DW64_09060.
4. L-Citrulline <=> N-(L-Arginino)succinate. ATP + L-Citrulline + L-Aspartate <=> AMP + Diphosphate + N-(L-Arginino)succinate (R01954, EC 6.3.4.5). Catalysed by argininosuccinate synthase: DW64_09235.
5. N-(L-Arginino)succinate <=> L-Arginine. N-(L-Arginino)succinate <=> Fumarate + L-Arginine (R01086, EC 4.3.2.1). Catalysed by argininosuccinate lyase: DW64_09230.
6. L-Arginine <=> CO2 + Ammonia. Reaction R13308. No gene is listed for this step.

## Trehalose biosynthesis, D-glucose-1P => trehalose (module M00565, partly present)
1. D-Glucose 1-phosphate <=> ADP-glucose. ATP + D-Glucose 1-phosphate <=> Diphosphate + ADP-glucose (R00948, EC 2.7.7.27). Catalysed by glucose-1-phosphate adenylyltransferase: DW64_05870, glgC (DW64_05875).
2. ADP-glucose <=> Amylose. ADP-glucose + Amylose <=> ADP + Amylose (R02421, EC 2.4.1.21). Catalysed by starch synthase: DW64_05865.
3. Amylose <=> Starch (R02110, EC 2.4.1.18). Catalysed by 1,4-alpha-glucan branching enzyme: DW64_05880.
4. Starch <=> Maltodextrin. Reaction R11261. No gene is listed for this step.
5. Maltodextrin <=> 1-alpha-D-[(1->4)-alpha-D-Glucosyl](n-1)-alpha-D-glucopyranoside. Reaction R01824. No gene is listed for this step.
6. 1-alpha-D-[(1->4)-alpha-D-Glucosyl](n-1)-alpha-D-glucopyranoside <=> alpha,alpha-Trehalose. Reaction R11256. No gene is listed for this step.

## Further reactions
  3-Oxo-OPC8-CoA <=> OPC6-CoA. OPC6-CoA + Acetyl-CoA <=> CoA + 3-Oxo-OPC8-CoA (R07891, EC 2.3.1.16). Catalysed by acetyl-CoA acyltransferase: DW64_03385.
  3-Oxo-OPC6-CoA <=> OPC4-CoA. OPC4-CoA + Acetyl-CoA <=> CoA + 3-Oxo-OPC6-CoA (R07895, EC 2.3.1.16). Catalysed by acetyl-CoA acyltransferase: DW64_03385.
  3-Oxo-OPC4-CoA <=> (+)-7-Isojasmonic acid CoA. (+)-7-Isojasmonic acid CoA + Acetyl-CoA <=> CoA + 3-Oxo-OPC4-CoA (R07899, EC 2.3.1.16). Catalysed by acetyl-CoA acyltransferase: DW64_03385.
  (S)-3-Hydroxy-3-methylglutaryl-CoA <=> (R)-Mevalonate. (R)-Mevalonate + CoA + 2 NAD+ <=> (S)-3-Hydroxy-3-methylglutaryl-CoA + 2 NADH + 2 H+ (R02081, EC 1.1.1.88). Catalysed by hydroxymethylglutaryl-CoA reductase: DW64_05290.
  3-Methyl-2-oxobutanoic acid <=> L-Valine. L-Valine + 2-Oxoglutarate <=> 3-Methyl-2-oxobutanoic acid + L-Glutamate (R01214, EC 2.6.1.42). Catalysed by branched-chain amino acid aminotransferase: DW64_04165.
  (S)-3-Methyl-2-oxopentanoic acid <=> L-Isoleucine. L-Isoleucine + 2-Oxoglutarate <=> (S)-3-Methyl-2-oxopentanoic acid + L-Glutamate (R02199, EC 2.6.1.42). Catalysed by branched-chain amino acid aminotransferase: DW64_04165.
  3-(Imidazol-4-yl)-2-oxopropyl phosphate <=> L-Histidinol phosphate. L-Histidinol phosphate + 2-Oxoglutarate <=> 3-(Imidazol-4-yl)-2-oxopropyl phosphate + L-Glutamate (R03243, EC 2.6.1.9). Catalysed by histidinol-phosphate aminotransferase: DW64_06040.
  2-Phosphoglycolate <=> Glycolate. 2-Phosphoglycolate + H2O <=> Glycolate + Orthophosphate (R01334, EC 3.1.3.18). Catalysed by phosphoglycolate phosphatase: DW64_10110.
  Glycine <=> L-Serine. 5,10-Methylenetetrahydrofolate + Glycine + H2O <=> Tetrahydrofolate + L-Serine (R00945, EC 2.1.2.1). Catalysed by glycine hydroxymethyltransferase: glyA (DW64_04905).
  Glycine <=> Ammonia. Glycine + Tetrahydrofolate + NAD+ <=> 5,10-Methylenetetrahydrofolate + Ammonia + CO2 + NADH + H+ (R01221, EC 1.4.1.27). Catalysed by dihydrolipoyl dehydrogenase: DW64_03780.
  5-Amino-6-(5'-phospho-D-ribitylamino)uracil <=> 5-Amino-6-(1-D-ribitylamino)uracil. 5-Amino-6-(5'-phospho-D-ribitylamino)uracil + H2O <=> 5-Amino-6-(1-D-ribitylamino)uracil + Orthophosphate (R07280, EC 3.1.3.104). Catalysed by 5-amino-6-(5-phospho-D-ribitylamino)uracil phosphatase: DW64_08115.
  Riboflavin <=> FMN. ATP + Riboflavin <=> ADP + FMN (R00549, EC 2.7.1.26). Catalysed by riboflavin kinase / FMN adenylyltransferase: DW64_04405.
  FMN <=> FAD. ATP + FMN <=> Diphosphate + FAD (R00161, EC 2.7.7.2). Catalysed by riboflavin kinase / FMN adenylyltransferase: DW64_04405.
  1,4-Dihydroxy-2-naphthoate + all-trans-Polyprenyl diphosphate <=> Demethylmenaquinol. all-trans-Polyprenyl diphosphate + 1,4-Dihydroxy-2-naphthoate <=> Demethylmenaquinol + Diphosphate + CO2 (R10757, EC 2.5.1.74). Catalysed by 1,4-dihydroxy-2-naphthoate polyprenyltransferase: DW64_00655.
  D-Fructose 6-phosphate <=> D-Mannose 6-phosphate. D-Mannose 6-phosphate <=> D-Fructose 6-phosphate (R00772, EC 5.3.1.8). Catalysed by mannose-6-phosphate isomerase: DW64_08445.
  4-(Cytidine 5'-diphospho)-2-C-methyl-D-erythritol <=> 2-Phospho-4-(cytidine 5'-diphospho)-2-C-methyl-D-erythritol. 4-(Cytidine 5'-diphospho)-2-C-methyl-D-erythritol + ATP <=> 2-Phospho-4-(cytidine 5'-diphospho)-2-C-methyl-D-erythritol + ADP (R05634, EC 2.7.1.148). Catalysed by 4-diphosphocytidyl-2-C-methyl-D-erythritol kinase: ipk (DW64_00690).
  Anthraniloyl-CoA <=> 2-Methylquinolin-4-ol. Anthraniloyl-CoA + 2 Malonyl-CoA <=> 2-Methylquinolin-4-ol + 3 CO2 + 3 CoA (R12049, EC 2.3.1.-). Catalysed by acyl carrier protein: DW64_00260, DW64_08205.
  L-Methionine <=> S-Adenosyl-L-methionine. Orthophosphate + Diphosphate + S-Adenosyl-L-methionine <=> ATP + L-Methionine + H2O (R00177, EC 2.5.1.6). Catalysed by S-adenosylmethionine synthetase: DW64_03185.
  Chorismate <=> Anthranilate. Chorismate + Ammonia <=> Anthranilate + Pyruvate + H2O (R00985, EC 4.1.3.27). Catalysed by anthranilate synthase component II: DW64_01295.
  Chorismate <=> Anthranilate. Chorismate + L-Glutamine <=> Anthranilate + Pyruvate + L-Glutamate (R00986, EC 4.1.3.27). Catalysed by anthranilate synthase component II: DW64_01295.
  2-Dehydropantoate <=> (R)-Pantoate. (R)-Pantoate + NADP+ <=> 2-Dehydropantoate + NADPH + H+ (R02472, EC 1.1.1.169). Catalysed by 2-dehydropantoate 2-reductase: DW64_05420.
  Chorismate <=> Prephenate (R01715, EC 5.4.99.5). Catalysed by chorismate mutase: DW64_06020.
  Phenylpyruvate <=> L-Phenylalanine. L-Phenylalanine + 2-Oxoglutarate <=> Phenylpyruvate + L-Glutamate (R00694, EC 2.6.1.9). Catalysed by histidinol-phosphate aminotransferase: DW64_06040.
  trans,trans-Farnesyl diphosphate <=> di-trans,poly-cis-Undecaprenyl diphosphate. trans,trans-Farnesyl diphosphate + 8 Isopentenyl diphosphate <=> di-trans,poly-cis-Undecaprenyl diphosphate + 8 Diphosphate (R06447, EC 2.5.1.31). Catalysed by undecaprenyl diphosphate synthase: DW64_01435.
  Acyl-carrier protein + Malonyl-CoA <=> Malonyl-[acyl-carrier protein]. Malonyl-CoA + Acyl-carrier protein <=> CoA + Malonyl-[acyl-carrier protein] (R01626, EC 2.3.1.39). Catalysed by [acyl-carrier-protein] S-malonyltransferase: DW64_08195.
  Acetyl-CoA <=> Malonyl-CoA. ATP + Acetyl-CoA + HCO3- <=> ADP + Orthophosphate + Malonyl-CoA (R00742, EC 6.4.1.2). Catalysed by acetyl-CoA carboxylase, biotin carboxylase subunit: DW64_08170; acetyl-CoA carboxylase carboxyl transferase subunit alpha: DW64_08160; acetyl-CoA carboxylase carboxyl transferase subunit beta: DW64_08165; acetyl-CoA carboxylase biotin carboxyl carrier protein: DW64_08180.
  Propanoyl-CoA + Acetyl-CoA <=> 2-Methylacetoacetyl-CoA. Propanoyl-CoA + Acetyl-CoA <=> CoA + 2-Methylacetoacetyl-CoA (R00927, EC 2.3.1.16). Catalysed by acetyl-CoA acyltransferase: DW64_03385.
  Malonyl-CoA <=> Dodecanoyl-[acyl-carrier protein]. Malonyl-CoA + Acetyl-CoA <=> Dodecanoyl-[acyl-carrier protein] (R11671). Catalysed by 3-oxoacyl-[acyl-carrier protein] reductase: fabG (DW64_06995), DW64_08190; [acyl-carrier-protein] S-malonyltransferase: DW64_08195.
  Oxaloacetate <=> Phosphoenolpyruvate. ATP + Oxaloacetate <=> ADP + Phosphoenolpyruvate + CO2 (R00341, EC 4.1.1.49). Catalysed by phosphoenolpyruvate carboxykinase (ATP): DW64_01815.
  Phosphoenolpyruvate + Glycerone <=> Pyruvate + Glycerone phosphate (R01012, EC 2.7.1.121). Catalysed by phosphoenolpyruvate---glycerone phosphotransferase subunit DhaK: DW64_06650.
  Pyruvate <=> Phosphoenolpyruvate. ATP + Pyruvate <=> ADP + Phosphoenolpyruvate (R00200, EC 2.7.1.40). Catalysed by pyruvate kinase: DW64_04235.
  Pyruvate <=> Acetyl-CoA. Pyruvate + CoA + NAD+ <=> Acetyl-CoA + CO2 + NADH + H+ (R00209, EC 1.2.1.104). Catalysed by pyruvate dehydrogenase E1 component subunit alpha: DW64_03765; pyruvate dehydrogenase E1 component subunit beta: DW64_03770; dihydrolipoyl dehydrogenase: DW64_03780; pyruvate dehydrogenase E2 component (dihydrolipoyllysine-residue acetyltransferase): DW64_03775.
  Pyruvate <=> Acetyl-CoA. 2 Reduced ferredoxin + Acetyl-CoA + CO2 + 2 H+ <=> 2 Oxidized ferredoxin + Pyruvate + CoA (R01196, EC 1.2.7.1). Catalysed by pyruvate-ferredoxin/flavodoxin oxidoreductase: DW64_01160.
  L-Tyrosine <=> 3-(4-Hydroxyphenyl)pyruvate. L-Tyrosine + 2-Oxoglutarate <=> 3-(4-Hydroxyphenyl)pyruvate + L-Glutamate (R00734, EC 2.6.1.9). Catalysed by histidinol-phosphate aminotransferase: DW64_06040.
  Dimethylallyl diphosphate <=> tRNA containing 6-isopentenyladenosine. Dimethylallyl diphosphate + tRNA adenine <=> Diphosphate + tRNA containing 6-isopentenyladenosine (R01122, EC 2.5.1.75). Catalysed by tRNA dimethylallyltransferase: DW64_03610.
  L-Valine <=> 3-Methyl-2-oxobutanoic acid. L-Valine + Pyruvate <=> 3-Methyl-2-oxobutanoic acid + L-Alanine (R01215, EC 2.6.1.66). Catalysed by alanine-synthesizing transaminase: DW64_08340.
  2-Oxoglutarate <=> Succinyl-CoA. 2-Oxoglutarate + CoA + NAD+ <=> Succinyl-CoA + CO2 + NADH + H+ (R08549, EC 1.2.1.105). Catalysed by dihydrolipoyl dehydrogenase: DW64_03780.
  L-Glutamate <=> L-Glutamyl 5-phosphate. ATP + L-Glutamate <=> ADP + L-Glutamyl 5-phosphate (R00239, EC 2.7.2.11). Catalysed by glutamate 5-kinase: DW64_07880.
  3-Phospho-D-glycerate <=> 3-Phospho-D-glyceroyl phosphate. ATP + 3-Phospho-D-glycerate <=> ADP + 3-Phospho-D-glyceroyl phosphate (R01512, EC 2.7.2.3). Catalysed by phosphoglycerate kinase: DW64_08980.
  3-Phospho-D-glycerate <=> 3-Phosphonooxypyruvate. 3-Phospho-D-glycerate + NAD+ <=> 3-Phosphonooxypyruvate + NADH + H+ (R01513, EC 1.1.1.95). Catalysed by D-3-phosphoglycerate dehydrogenase / 2-oxoglutarate reductase: DW64_07120.
  L-Serine <=> Pyruvate. L-Serine <=> Pyruvate + Ammonia (R00220, EC 4.3.1.17). Catalysed by L-serine dehydratase: DW64_10100, DW64_10105.
  L-Serine <=> O-Phospho-L-serine. O-Phospho-L-serine + H2O <=> L-Serine + Orthophosphate (R00582, EC 3.1.3.3). Catalysed by phosphoserine phosphatase: DW64_05975.
  O-Phospho-L-serine <=> 3-Phosphonooxypyruvate. O-Phospho-L-serine + 2-Oxoglutarate <=> 3-Phosphonooxypyruvate + L-Glutamate (R04173, EC 2.6.1.52). Catalysed by phosphoserine aminotransferase: DW64_07130.
  L-Cystathionine <=> L-Homocysteine. L-Cystathionine + H2O <=> L-Homocysteine + Ammonia + Pyruvate (R01286, EC 4.4.1.13). Catalysed by cysteine-S-conjugate beta-lyase: DW64_09635.
  2-Oxo-5-methylthiopentanoic acid <=> Homomethionine. 2-Oxo-5-methylthiopentanoic acid + L-Amino acid <=> Homomethionine + 2-Oxo acid (R08622, EC 2.6.1.-). Catalysed by branched-chain amino acid aminotransferase: DW64_04165.
  D-Glycerate <=> 2-Phospho-D-glycerate. D-Glycerate + ATP <=> 2-Phospho-D-glycerate + ADP (R08572, EC 2.7.1.165). Catalysed by glycerate 2-kinase: DW64_09615.
  2-Phospho-D-glycerate <=> Phosphoenolpyruvate. 2-Phospho-D-glycerate <=> Phosphoenolpyruvate + H2O (R00658, EC 4.2.1.11). Catalysed by enolase 1/2/3: DW64_05955.
  2-Phospho-D-glycerate <=> 3-Phospho-D-glycerate (R01518, EC 5.4.2.11). Catalysed by 2,3-bisphosphoglycerate-dependent phosphoglycerate mutase: DW64_02875.
  Ammonia <=> Carbamoyl phosphate. ATP + Ammonia + HCO3- <=> ADP + Carbamoyl phosphate + H2O (R00150, EC 2.7.2.2). Catalysed by carbamate kinase: DW64_02590, DW64_09055.
  L-Proline <=> (S)-1-Pyrroline-5-carboxylate. L-Proline + NAD+ <=> (S)-1-Pyrroline-5-carboxylate + NADH + H+ (R01248, EC 1.5.1.2). Catalysed by pyrroline-5-carboxylate reductase: DW64_00795.
  L-Proline <=> (S)-1-Pyrroline-5-carboxylate. L-Proline + NADP+ <=> (S)-1-Pyrroline-5-carboxylate + NADPH + H+ (R01251, EC 1.5.1.2). Catalysed by pyrroline-5-carboxylate reductase: DW64_00795.
  ATP + Glycerol <=> ADP + sn-Glycerol 3-phosphate (R00847, EC 2.7.1.30). Catalysed by glycerol kinase: glpK (DW64_07930).
  Phosphatidate <=> CDP-diacylglycerol. CTP + Phosphatidate <=> Diphosphate + CDP-diacylglycerol (R01799, EC 2.7.7.41). Catalysed by phosphatidate cytidylyltransferase: DW64_01440.
  Phosphatidate <=> 1-Acyl-sn-glycerol 3-phosphate. Phosphatidate + CoA <=> 1-Acyl-sn-glycerol 3-phosphate + Acyl-CoA (R02241, EC 2.3.1.51). Catalysed by 1-acyl-sn-glycerol-3-phosphate acyltransferase: DW64_02970.
  1,2-Diacyl-sn-glycerol <=> Phosphatidate. ATP + 1,2-Diacyl-sn-glycerol <=> ADP + Phosphatidate (R02240, EC 2.7.1.107). Catalysed by diacylglycerol kinase (ATP): DW64_05890.
  ADP <=> ATP. ATP + NDP <=> ADP + Nucleoside triphosphate (R00331, EC 2.7.4.6). Catalysed by nucleoside-diphosphate kinase: DW64_03885.
  L-Glutamate 5-semialdehyde <=> L-Glutamyl 5-phosphate. L-Glutamate 5-semialdehyde + Orthophosphate + NADP+ <=> L-Glutamyl 5-phosphate + NADPH + H+ (R03313, EC 1.2.1.41). Catalysed by glutamate-5-semialdehyde dehydrogenase: DW64_07875.
  sn-Glycerol 3-phosphate <=> Glycerone phosphate. sn-Glycerol 3-phosphate + NAD+ <=> Glycerone phosphate + NADH + H+ (R00842, EC 1.1.1.94). Catalysed by glycerol-3-phosphate dehydrogenase (NAD(P)+): DW64_09360.
  sn-Glycerol 3-phosphate <=> Glycerone phosphate. sn-Glycerol 3-phosphate + NADP+ <=> Glycerone phosphate + NADPH + H+ (R00844, EC 1.1.1.94). Catalysed by glycerol-3-phosphate dehydrogenase (NAD(P)+): DW64_09360.
  sn-Glycerol 3-phosphate <=> Glycerone phosphate. sn-Glycerol 3-phosphate + Oxygen <=> Glycerone phosphate + Hydrogen peroxide (R00846, EC 1.1.3.21). Catalysed by alpha-glycerophosphate oxidase: DW64_07925.
  sn-Glycerol 3-phosphate <=> 1-Acyl-sn-glycerol 3-phosphate. Acyl phosphate + sn-Glycerol 3-phosphate <=> 1-Acyl-sn-glycerol 3-phosphate + Orthophosphate (R12241, EC 2.3.1.275). Catalysed by acyl phosphate:glycerol-3-phosphate acyltransferase: DW64_04140.
  D-Ribulose 5-phosphate <=> D-Xylulose 5-phosphate (R01529, EC 5.1.3.1). Catalysed by ribulose-phosphate 3-epimerase: DW64_09040.
  D-Fructose 6-phosphate <=> D-Fructose 1,6-bisphosphate. ATP + D-Fructose 6-phosphate <=> ADP + D-Fructose 1,6-bisphosphate (R00756, EC 2.7.1.11). Catalysed by 6-phosphofructokinase 1: DW64_04230.
  D-Fructose 1,6-bisphosphate <=> Glycerone phosphate + D-Glyceraldehyde 3-phosphate (R01068, EC 4.1.2.13). Catalysed by fructose-bisphosphate aldolase, class II: DW64_01965.
  D-Glyceraldehyde 3-phosphate <=> Glycerone phosphate (R01015, EC 5.3.1.1). Catalysed by triosephosphate isomerase (TIM): DW64_06200.
  D-Glyceraldehyde 3-phosphate <=> 3-Phospho-D-glyceroyl phosphate. D-Glyceraldehyde 3-phosphate + Orthophosphate + NAD+ <=> 3-Phospho-D-glyceroyl phosphate + NADH + H+ (R01061, EC 1.2.1.12). Catalysed by glyceraldehyde 3-phosphate dehydrogenase (phosphorylating): DW64_08995.
  D-Glyceraldehyde 3-phosphate + D-Fructose 6-phosphate <=> D-Erythrose 4-phosphate + D-Xylulose 5-phosphate. D-Fructose 6-phosphate + D-Glyceraldehyde 3-phosphate <=> D-Erythrose 4-phosphate + D-Xylulose 5-phosphate (R01067, EC 2.2.1.1). Catalysed by transketolase: DW64_07895, DW64_09795, DW64_09800.
  D-Glyceraldehyde 3-phosphate + Sedoheptulose 7-phosphate <=> D-Xylulose 5-phosphate + D-Ribose 5-phosphate. Sedoheptulose 7-phosphate + D-Glyceraldehyde 3-phosphate <=> D-Ribose 5-phosphate + D-Xylulose 5-phosphate (R01641, EC 2.2.1.1). Catalysed by transketolase: DW64_07895, DW64_09795, DW64_09800.
  D-Ribose 5-phosphate <=> 5-Phospho-alpha-D-ribose 1-diphosphate. ATP + D-Ribose 5-phosphate <=> AMP + 5-Phospho-alpha-D-ribose 1-diphosphate (R01049, EC 2.7.6.1). Catalysed by ribose-phosphate pyrophosphokinase: DW64_00240, DW64_05035.
  D-Ribose 5-phosphate <=> D-Ribulose 5-phosphate (R01056, EC 5.3.1.6). Catalysed by ribose 5-phosphate isomerase A: DW64_03970.
  D-Glyceraldehyde 3-phosphate + Sedoheptulose 7-phosphate <=> D-Erythrose 4-phosphate + D-Fructose 6-phosphate. Sedoheptulose 7-phosphate + D-Glyceraldehyde 3-phosphate <=> D-Erythrose 4-phosphate + D-Fructose 6-phosphate (R08575, EC 2.2.1.2). Catalysed by transaldolase: DW64_00925, DW64_07900.
  D-Fructose 6-phosphate <=> D-Fructose 1,6-bisphosphate. D-Fructose 1,6-bisphosphate + H2O <=> D-Fructose 6-phosphate + Orthophosphate (R00762, EC 3.1.3.11). Catalysed by fructose-1,6-bisphosphatase III: DW64_06150.
  2-Oxoadipate <=> Glutaryl-CoA. 2-Oxoadipate + CoA + NAD+ <=> Glutaryl-CoA + CO2 + NADH + H+ (R01933, EC 1.2.1.-). Catalysed by dihydrolipoyl dehydrogenase: DW64_03780.
  Glutaryl-CoA <=> Crotonoyl-CoA. Glutaryl-CoA + Electron-transferring flavoprotein <=> Crotonoyl-CoA + Reduced electron-transferring flavoprotein + CO2 (R02488, EC 1.3.8.6). Catalysed by glutaryl-CoA dehydrogenase: DW64_03370.
  L-Arginine <=> L-Citrulline. L-Arginine + H2O <=> L-Citrulline + Ammonia (R00552, EC 3.5.3.6). Catalysed by arginine deiminase: DW64_02560.
  D-Glucose 1-phosphate <=> alpha-D-Glucose 6-phosphate (R00959, EC 5.4.2.2). Catalysed by phosphoglucomutase: DW64_04525.
  alpha-D-Glucose 6-phosphate <=> beta-D-Glucose 6-phosphate (R02739, EC 5.3.1.9). Catalysed by glucose-6-phosphate isomerase: pgi (DW64_09410).
  D-Glucono-1,5-lactone 6-phosphate <=> 6-Phospho-D-gluconate. D-Glucono-1,5-lactone 6-phosphate + H2O <=> 6-Phospho-D-gluconate (R02035, EC 3.1.1.31). Catalysed by 6-phosphogluconolactonase: DW64_03700.
  alpha-D-Glucose 6-phosphate <=> beta-D-Fructose 6-phosphate (R02740, EC 5.3.1.9). Catalysed by glucose-6-phosphate isomerase: pgi.
  alpha-D-Glucose 6-phosphate <=> D-Fructose 6-phosphate (R13199, EC 5.3.1.9). Catalysed by glucose-6-phosphate isomerase: pgi.
  D-Glucose 1-phosphate <=> D-Glucose 6-phosphate (R08639, EC 5.4.2.2). Catalysed by phosphoglucomutase: DW64_04525.
  D-Glucose 6-phosphate <=> D-Glucose. ATP + D-Glucose <=> ADP + D-Glucose 6-phosphate (R00299, EC 2.7.1.2). Catalysed by glucokinase: DW64_02685.
  D-Glucose 6-phosphate <=> D-Fructose 6-phosphate (R00771, EC 5.3.1.9). Catalysed by glucose-6-phosphate isomerase: pgi.
  1D-myo-Inositol 3-phosphate <=> myo-Inositol. 1D-myo-Inositol 3-phosphate + H2O <=> myo-Inositol + Orthophosphate (R01187, EC 3.1.3.25). Catalysed by myo-inositol-1(or 4)-monophosphatase: DW64_04420.
  Starch <=> D-Glucose 1-phosphate. Starch + Orthophosphate <=> Amylose + D-Glucose 1-phosphate (R02111, EC 2.4.1.1). Catalysed by glycogen phosphorylase: DW64_03580; 4-alpha-glucanotransferase: DW64_03575.
  Starch <=> Maltose + Dextrin. Starch <=> Dextrin + Maltose (R02112, EC 3.2.1.133). Catalysed by cyclomaltodextrinase / maltogenic alpha-amylase / neopullulanase: DW64_03525.
  Maltodextrin <=> Maltose. Maltodextrin + H2O <=> Maltose (R11262, EC 3.2.1.133). Catalysed by cyclomaltodextrinase / maltogenic alpha-amylase / neopullulanase: DW64_03525.
  Aminofructose 6-phosphate <=> Iminoerythrose 4-phosphate. Aminofructose 6-phosphate + D-Ribose 5-phosphate <=> Iminoerythrose 4-phosphate + Sedoheptulose 7-phosphate (R06590, EC 2.2.1.1). Catalysed by transketolase: DW64_07895, DW64_09795, DW64_09800.
  AMP <=> ADP. ATP + AMP <=> 2 ADP (R00127, EC 2.7.4.3). Catalysed by adenylate kinase: DW64_00490.
  IMP <=> Xanthosine 5'-phosphate. IMP + NAD+ + H2O <=> Xanthosine 5'-phosphate + NADH + H+ (R01130, EC 1.1.1.205). Catalysed by IMP dehydrogenase: DW64_10170.
  Xanthosine 5'-phosphate <=> Xanthine. Xanthosine 5'-phosphate + Diphosphate <=> Xanthine + 5-Phospho-alpha-D-ribose 1-diphosphate (R02142, EC 2.4.2.22, 2.4.2.8). Catalysed by hypoxanthine phosphoribosyltransferase: DW64_00065; xanthine phosphoribosyltransferase: DW64_04975.
  Xanthosine <=> Xanthine. Xanthosine + Orthophosphate <=> Xanthine + alpha-D-Ribose 1-phosphate (R02297, EC 2.4.2.1). Catalysed by purine-nucleoside phosphorylase: DW64_03985; purine-nucleoside phosphorylase: DW64_03990.
  L-Asparagine <=> L-Aspartate. ATP + L-Aspartate + Ammonia <=> AMP + Diphosphate + L-Asparagine (R00483, EC 6.3.1.1). Catalysed by aspartate--ammonia ligase: DW64_02600.
  L-Asparagine <=> L-Aspartate. L-Asparagine + H2O <=> L-Aspartate + Ammonia (R00485, EC 3.5.1.1). Catalysed by L-asparaginase: DW64_08365.
  (S)-Lactate <=> Pyruvate. (S)-Lactate + NAD+ <=> Pyruvate + NADH + H+ (R00703, EC 1.1.1.27). Catalysed by L-lactate dehydrogenase: DW64_04885, DW64_05575.
  Ethanol <=> Acetaldehyde. Ethanol + NAD+ <=> Acetaldehyde + NADH + H+ (R00754, EC 1.1.1.1). Catalysed by acetaldehyde dehydrogenase / alcohol dehydrogenase: DW64_00360, DW64_01090; alcohol dehydrogenase, propanol-preferring: adhP (DW64_00605).
  L-Leucine <=> 4-Methyl-2-oxopentanoate. L-Leucine + 2-Oxoglutarate <=> 4-Methyl-2-oxopentanoate + L-Glutamate (R01090, EC 2.6.1.42). Catalysed by branched-chain amino acid aminotransferase: DW64_04165.
  beta-D-Glucose <=> beta-D-Glucose 6-phosphate. ATP + beta-D-Glucose <=> ADP + beta-D-Glucose 6-phosphate (R01600, EC 2.7.1.2). Catalysed by glucokinase: DW64_02685.
  Apo-[acyl-carrier protein] <=> Acyl-carrier protein. CoA + Apo-[acyl-carrier protein] <=> Adenosine 3',5'-bisphosphate + Acyl-carrier protein (R01625, EC 2.7.8.7). Catalysed by holo-[acyl-carrier protein] synthase: DW64_08435.
  alpha-D-Glucose <=> alpha-D-Glucose 6-phosphate. ATP + alpha-D-Glucose <=> ADP + alpha-D-Glucose 6-phosphate (R01786, EC 2.7.1.2). Catalysed by glucokinase: DW64_02685.
  N6-Acetyl-LL-2,6-diaminoheptanedioate <=> LL-2,6-Diaminoheptanedioate. N6-Acetyl-LL-2,6-diaminoheptanedioate + H2O <=> Acetate + LL-2,6-Diaminoheptanedioate (R02733, EC 3.5.1.47). Catalysed by N-acetyldiaminopimelate deacetylase: DW64_09400.
  1-(5'-Phosphoribosyl)-5-amino-4-(N-succinocarboxamide)-imidazole <=> 1-(5'-Phosphoribosyl)-5-amino-4-imidazolecarboxamide. 1-(5'-Phosphoribosyl)-5-amino-4-(N-succinocarboxamide)-imidazole <=> Fumarate + 1-(5'-Phosphoribosyl)-5-amino-4-imidazolecarboxamide (R04559, EC 4.3.2.2). Catalysed by adenylosuccinate lyase: DW64_00330.
  N6-Acetyl-LL-2,6-diaminoheptanedioate <=> N-Acetyl-L-2-amino-6-oxopimelate. N6-Acetyl-LL-2,6-diaminoheptanedioate + 2-Oxoglutarate <=> N-Acetyl-L-2-amino-6-oxopimelate + L-Glutamate (R04467, EC 2.6.1.-). Catalysed by aminotransferase: DW64_00245.
  Links Sinigrin and Sinigrin-6-phosphate. Sinigrin + Protein N(pi)-phospho-L-histidine <=> Sinigrin-6-phosphate + Protein histidine (R13791, EC 2.7.1.-). Catalysed by beta-glucoside PTS system EIICBA component: DW64_05100.
  UDP-glucose <=> D-Glucose 1-phosphate. UTP + D-Glucose 1-phosphate <=> Diphosphate + UDP-glucose (R00289, EC 2.7.7.9). Catalysed by UTP--glucose-1-phosphate uridylyltransferase: DW64_09365.
  D-Fructose <=> D-Fructose 6-phosphate. ATP + D-Fructose <=> ADP + D-Fructose 6-phosphate (R00760, EC 2.7.1.4). Catalysed by fructokinase: DW64_08450.
  Sucrose <=> D-Fructose. Sucrose + H2O <=> D-Fructose + D-Glucose (R00801, EC 3.2.1.26). Catalysed by beta-fructofuranosidase: DW64_08460.
  Enzyme N6-(dihydrolipoyl)lysine + NAD+ <=> Enzyme N6-(lipoyl)lysine + NADH + H+ (R07618, EC 1.8.1.4). Catalysed by dihydrolipoyl dehydrogenase: DW64_03780.
  Sinigrin-6-phosphate + H2O <=> Allyl isothiocyanate + Sulfate + D-Glucose 6-phosphate (R13792, EC 3.2.1.86). Catalysed by 6-phospho-beta-glucosidase: DW64_01595, DW64_05075, DW64_05090, DW64_06535.

## Other genes on the map
  DW64_08295: pyruvate phosphate dikinase [K01006; EC 2.7.9.1]
  DW64_00255: phosphate acyltransferase [K03621; EC 2.3.1.274]

## Modules complete in this genome
  Cysteine biosynthesis, serine => cysteine (M00021)
  C10-C20 isoprenoid biosynthesis, bacteria (M00364)
  dTDP-L-Rha biosynthesis, Glc-1P => dTDP-L-Rha (M00793)
